One subsystem of Path2Models BMID000000140351, a genome-scale metabolic model of Rhodothermus marinus (strain ATCC 43812 / DSM 4252 / R-10): 25 reactions and 32 genes.
The model assigns no subsystems; reactions are grouped by the KEGG pathway of their KEGG reaction, so a group may be only a fragment of its pathway. Arrows are two-way because the pipeline did not curate directions.

- beta-D-fructofuranose 6-phosphate(2-) <-> alpha-D-glucose 6-phosphate(2-) in the intracellular. alpha-D-Glucose 6-phosphate ketol-isomerase (EC 5.3.1.9), encoded by Rmar_0033 or Rmar_1238 or MetaCyc_GJJ8_37_MONOMER.
- H(+) + alpha-D-glucose 6-phosphate(2-) + ADP <-> ATP + alpha-D-glucose in the intracellular. ATP:alpha-D-glucose 6-phosphotransferase (EC 2.7.1.1, 2.7.1.2), encoded by Rmar_1690.
- sucrose + H2O <-> beta-D-fructofuranose + alpha-D-glucose in the intracellular. sucrose alpha-glucohydrolase (EC 3.2.1.20, 3.2.1.21, 3.2.1.22, 3.2.1.26, 3.2.1.48), encoded by Rmar_0367 or Rmar_1683.
- H2O + D-glucoside <-> a primary alcohol + alpha-D-glucose in the intracellular. D-Glucoside glucohydrolase (EC 3.2.1.21), encoded by Rmar_0536 or Rmar_1080 or Rmar_1081 or Rmar_2069 or Rmar_2616.
- acceptor beta-D-glucuronoside + H2O <-> D-glucopyranuronate + a primary alcohol in the intracellular. beta-D-glucuronoside glucuronosohydrolase (EC 3.2.1.31), encoded by Rmar_1185.
- maltose + H2O <-> 2 alpha-D-glucose in the intracellular. maltose glucohydrolase (EC 3.2.1.20), encoded by Rmar_0367 or Rmar_1683 or Rmar_1002.
- H2O + alpha-D-glucose 6-phosphate(2-) <-> phosphate + alpha-D-glucose in the intracellular. alpha-D-Glucose 6-phosphate phosphohydrolase (EC 3.1.3.9), encoded by Rmar_1690.
- H(+) + ADP + beta-D-fructofuranose 6-phosphate(2-) <-> beta-D-fructofuranose + ATP in the intracellular. ATP:D-fructose 6-phosphotransferase (EC 2.7.1.1, 2.7.1.4), encoded by Rmar_0111.
- H(+) + UDP + alpha,alpha-trehalose 6-phosphate(2-) <-> alpha-D-glucose 6-phosphate(2-) + UDP-D-glucose(2-) in the intracellular. UDPglucose:D-glucose-6-phosphate 1-alpha-D-glucosyltransferase (EC 2.4.1.15), encoded by Rmar_0980 or MetaCyc_GJJ8_1000_MONOMER.
- alpha-D-glucose 6-phosphate(2-) <-> alpha-D-glucose 1-phosphate(2-) in the intracellular. alpha-D-Glucose 1-phosphate 1,6-phosphomutase (EC 5.4.2.10, 5.4.2.2, 5.4.2.5, 5.4.2.6, 5.4.2.8), encoded by MetaCyc_GJJ8_385_MONOMER.
- H(+) + ATP + alpha-D-glucose 1-phosphate(2-) <-> diphosphate(3-) + ADP-D-glucose in the intracellular. ATP:alpha-D-glucose-1-phosphate adenylyltransferase (EC 2.7.7.27), encoded by Rmar_1981 or MetaCyc_GJJ8_2019_MONOMER.
- linear maltodextrin + ADP <-> ADP-D-glucose + linear maltodextrin in the intracellular. ADP-glucose:1,4-alpha-D-glucan 4-alpha-D-glucosyltransferase (EC 2.4.1.21), encoded by Rmar_1684 or Rmar_1982.
- linear maltodextrin <-> starch in the intracellular. 1,4-alpha-D-Glucan:1,4-alpha-D-glucan 6-alpha-D-(1,4-alpha-D-glucano)-transferase (EC 2.4.1.18), encoded by Rmar_1886.
- linear maltodextrin + alpha-D-glucose 1-phosphate(2-) <-> starch + phosphate in the intracellular. 1,4-alpha-D-Glucan:orthophosphate alpha-D-glucosyltransferase (EC 2.4.1.1), encoded by Rmar_1810.
- alpha,alpha-trehalose <-> starch in the intracellular. R09995, encoded by Rmar_1885.
- maltose <-> D-glucopyranose + linear maltodextrin in the intracellular. 1,4-alpha-D-Glucan:1,4-alpha-D-glucan 4-alpha-D-glycosyltransferase (EC 2.4.1.25), encoded by Rmar_1002 or Rmar_0367 or Rmar_1683.
- alpha,alpha-trehalose + H2O <-> 2 D-glucopyranose in the intracellular. alpha,alpha-trehalose glucohydrolase (EC 3.2.1.28), encoded by Rmar_0119.
- H2O + UDP-D-glucose(2-) + 2 NAD(+) <-> 3 H(+) + 2 NADH(2-) + UDP-alpha-D-glucuronate(3-) in the intracellular. UDP-glucose:NAD+ 6-oxidoreductase (EC 1.1.1.22), encoded by Rmar_1859 or MetaCyc_GJJ8_1894_MONOMER.
- H2O + a pectin <-> methanol + Pectate in the intracellular. Pectin pectylhydrolase (EC 3.1.1.11), encoded by Rmar_2469.
- H2O + alpha,alpha-trehalose 6-phosphate(2-) <-> alpha,alpha-trehalose + phosphate in the intracellular. Trehalose-6-phosphate phosphohydrolase (EC 3.1.3.12), encoded by Rmar_0981 or MetaCyc_GJJ8_1001_MONOMER.
- beta-D-glucose 1-phosphate(2-) <-> beta-D-glucose 6-phosphate(2-) in the intracellular. beta-D-Glucose 1-phosphate 1,6-phosphomutase (EC 5.4.2.6), no gene assigned.
- H2O + Cellulose <-> beta-D-glucose + Cellulose in the intracellular. 1,4-beta-D-Glucan glucohydrolase (EC 3.2.1.21), encoded by Rmar_0536 or Rmar_1080 or Rmar_1081 or Rmar_2069 or Rmar_2616.
- H2O + cellobiose <-> 2 beta-D-glucose in the intracellular. cellobiose glucohydrolase (EC 3.2.1.21), encoded by Rmar_0536 or Rmar_1080 or Rmar_1081 or Rmar_2069 or Rmar_2616.
- H2O + Cellulose <-> cellobiose + Cellulose in the intracellular. 1,4-(1,3;1,4)-beta-D-Glucan 4-glucanohydrolase (EC 3.2.1.4, 3.2.1.91), encoded by Rmar_0820.
- H2O + Levan <-> Levan in the intracellular. 2,6-beta-D-Fructan fructanohydrolase (EC 3.2.1.65), encoded by Rmar_0683.

Subsystem: Starch and sucrose metabolism